One subsystem of Lactobacillus reuteri MM2-3 (Tjmoutinho/Lactobacillus), a genome-scale metabolic model of Limosilactobacillus reuteri MM2-3: 56 reactions and 40 genes.
The model file names no subsystems; reactions are grouped by the subsystem or pathway that their identifiers have in BiGG, VMH, KEGG or MetaCyc, so a group may be only a fragment of its pathway.

1. ATP phosphohydrolase (protein-secreting), EC 3.6.1.15, 3.6.1.3, 3.6.1.5
   H2O + ATP => ADP + Phosphate + H+  (cytosol)
   Genes: 585517_._3_._peg_._1588 or 585517_._3_._peg_._83

2. guanosine-3',5'-bis(diphosphate) 3'-diphosphohydrolase, EC 3.1.7.2
   H2O + Guanosine 3',5'-bis(diphosphate) => PPi + GDP  (cytosol)
   Genes: 585517_._3_._peg_._1362

3. ATP:AMP phosphotransferase, EC 2.7.4.3
   ATP + AMP + H+ <=> 2 ADP  (cytosol)
   Genes: 585517_._3_._peg_._658

4. 2'-Deoxyguanosine 5'-triphosphate:oxydized-thioredoxin 2'-oxidoreductase, EC 1.17.4.2
   GTP + trdrd => H2O + dGTP + trdox  (cytosol)
   Genes: 585517_._3_._peg_._1656

5. ATP:dGDP phosphotransferase, EC 2.7.4.6
   ATP + dGDP <=> ADP + dGTP  (cytosol)
   Genes: 585517_._3_._peg_._1589

6. 2'-Deoxyadenosine 5'-triphosphate:oxydized-thioredoxin 2'-oxidoreductase, EC 1.17.4.2
   ATP + trdrd <=> H2O + dATP + trdox  (cytosol)
   Genes: 585517_._3_._peg_._1656

7. ATP:dADP phosphotransferase, EC 2.7.4.6
   ATP + dADP <=> ADP + dATP  (cytosol)
   Genes: 585517_._3_._peg_._1589

8. 5-phosphoribosylamine:diphosphate phospho-alpha-D-ribosyltransferase (glutamate-amidating), EC 2.4.2.14
   H2O + L-Glutamine + PRPP => PPi + L-Glutamate + H+ + 5-Phosphoribosylamine  (cytosol)
   Genes: 585517_._3_._peg_._545

9. 5-Phospho-D-ribosylamine:glycine ligase (ADP-forming), EC 6.3.4.13
   ATP + Glycine + 5-Phosphoribosylamine => ADP + Phosphate + H+ + GAR  (cytosol)
   Genes: 585517_._3_._peg_._549

10. 10-Formyltetrahydrofolate:5'-phosphoribosylglycinamide formyltransferase, EC 2.1.2.2
   10-Formyltetrahydrofolate + GAR <=> H+ + Tetrahydrofolate + N-Formyl-GAR  (cytosol)
   Genes: 585517_._3_._peg_._547 or 585517_._3_._peg_._547

11. 10-Formyltetrahydrofolate:5'-phosphoribosyl-5-amino-4-imidazolecarboxamide formyltransferase, EC 2.1.2.3
   10-Formyltetrahydrofolate + AICAR <=> Tetrahydrofolate + FAICAR  (cytosol)
   Genes: 585517_._3_._peg_._548 and 585517_._3_._peg_._548

12. IMP 1,2-hydrolase (decyclizing), EC 2.1.2.3, 3.5.4.10
   H2O + IMP <=> FAICAR  (cytosol)
   Genes: 585517_._3_._peg_._548 and 585517_._3_._peg_._548

13. 5'-Phosphoribosylformylglycinamide:L-glutamine amido-ligase (ADP-forming), EC 6.3.5.3
   H2O + ATP + L-Glutamine + N-Formyl-GAR => ADP + Phosphate + L-Glutamate + H+ + 5'-Phosphoribosylformylglycinamidine  (cytosol)
   Genes: 585517_._3_._peg_._542 and 585517_._3_._peg_._543 and 585517_._3_._peg_._544

14. 2-(Formamido)-N1-(5-phosphoribosyl)acetamidine cyclo-ligase (ADP-forming), EC 6.3.3.1
   ATP + 5'-Phosphoribosylformylglycinamidine <=> ADP + Phosphate + H+ + AIR  (cytosol)
   Genes: 585517_._3_._peg_._546 or 585517_._3_._peg_._546

15. ATP:GDP phosphotransferase, EC 2.7.4.6
   ATP + GDP <=> ADP + GTP  (cytosol)
   Genes: 585517_._3_._peg_._1589

16. Adenosine 5'-monophosphate phosphohydrolase, EC 3.1.3.5
   H2O + AMP => Phosphate + Adenosine  (cytosol)
   Genes: 585517_._3_._peg_._1457

17. Adenosine ribohydrolase, EC 3.2.2.1, 3.2.2.7, 3.2.2.8
   H2O + Adenosine <=> D-Ribose + Adenine  (cytosol)
   Genes: 585517_._3_._peg_._116

18. Xanthosine ribohydrolase, EC 3.2.2.1, 3.2.2.8
   H2O + Xanthosine <=> D-Ribose + XAN  (cytosol)
   Genes: 585517_._3_._peg_._116

19. Inosine ribohydrolase, EC 3.2.2.1, 3.2.2.2, 3.2.2.8
   H2O + Inosine <=> D-Ribose + HYXN  (cytosol)
   Genes: 585517_._3_._peg_._116

20. Guanosine ribohydrolase, EC 3.2.2.1, 3.2.2.8
   H2O + Guanosine <=> D-Ribose + Guanine  (cytosol)
   Genes: 585517_._3_._peg_._116

21. guanosine:phosphate alpha-D-ribosyltransferase, EC 2.4.2.1, 2.4.2.15
   Phosphate + Guanosine <=> Guanine + Ribose 1-phosphate  (cytosol)
   Genes: 585517_._3_._peg_._518

22. GMP:diphosphate 5-phospho-alpha-D-ribosyltransferase, EC 2.4.2.22, 2.4.2.7, 2.4.2.8
   PRPP + Guanine => PPi + H+ + GMP  (cytosol)
   Genes: 585517_._3_._peg_._1649 or 585517_._3_._peg_._385

23. inosine-5'-phosphate:NADP+ oxidoreductase (aminating), EC 1.6.6.8, 1.7.1.7
   NADPH + 2 H+ + GMP => NADP + NH3 + IMP  (cytosol)
   Genes: 585517_._3_._peg_._474

24. IMP:L-aspartate ligase (GDP-forming), EC 6.3.4.4
   GTP + L-Aspartate + IMP => Phosphate + GDP + 2 H+ + Adenylosuccinate  (cytosol)
   Genes: 585517_._3_._peg_._475

25. N6-(1,2-dicarboxyethyl)AMP AMP-lyase (fumarate-forming), EC 4.3.2.2
   Adenylosuccinate <=> AMP + Fumarate  (cytosol)
   Genes: 585517_._3_._peg_._540 or 585517_._3_._peg_._540

26. 1-(5'-Phosphoribosyl)-5-amino-4-(N-succinocarboxamide)-imidazole AMP-lyase, EC 4.3.2.2
   SAICAR <=> H+ + Fumarate + AICAR  (cytosol)
   Genes: 585517_._3_._peg_._540 or 585517_._3_._peg_._540

27. Inosine 5'-monophosphate phosphohydrolase, EC 3.1.3.5, 3.1.3.99
   H2O + IMP => Phosphate + Inosine  (cytosol)
   Genes: 585517_._3_._peg_._1457

28. inosine:phosphate alpha-D-ribosyltransferase, EC 2.4.2.1, 2.4.2.15
   Phosphate + Inosine <=> HYXN + Ribose 1-phosphate  (cytosol)
   Genes: 585517_._3_._peg_._518

29. IMP:diphosphate phospho-D-ribosyltransferase, EC 2.4.2.8
   PRPP + HYXN => PPi + H+ + IMP  (cytosol)
   Genes: 585517_._3_._peg_._1649 or 585517_._3_._peg_._385

30. IMP:NAD+ oxidoreductase, EC 1.1.1.205
   H2O + NAD + IMP <=> NADH + H+ + XMP  (cytosol)
   Genes: 585517_._3_._peg_._520

31. Xanthosine 5'-phosphate phosphohydrolase, EC 3.1.3.5
   H2O + XMP => Phosphate + Xanthosine  (cytosol)
   Genes: 585517_._3_._peg_._1457

32. Xanthosine:orthophosphate ribosyltransferase, EC 2.4.2.-, 2.4.2.1
   Phosphate + Xanthosine <=> XAN + Ribose 1-phosphate  (cytosol)
   Genes: 585517_._3_._peg_._518

33. XMP:pyrophosphate phosphoribosyltransferase, EC 2.4.2.22, 2.4.2.8
   PRPP + XAN => PPi + H+ + XMP  (cytosol)
   Genes: (585517_._3_._peg_._1649 or 585517_._3_._peg_._385) or 585517_._3_._peg_._643

34. Adenosine:phosphate alpha-D-ribosyltransferase, EC 2.4.2.1
   Phosphate + Adenosine <=> Adenine + Ribose 1-phosphate  (cytosol)
   Genes: 585517_._3_._peg_._518

35. Deoxyadenosine:orthophosphate ribosyltransferase, EC 2.4.2.1
   Phosphate + Deoxyadenosine <=> Adenine + deoxyribose-1-phosphate  (cytosol)
   Genes: 585517_._3_._peg_._518

36. Deoxyguanosine:orthophosphate ribosyltransferase, EC 2.4.2.1, 2.4.2.4
   Phosphate + Deoxyguanosine <=> Guanine + deoxyribose-1-phosphate  (cytosol)
   Genes: 585517_._3_._peg_._518

37. Deoxyinosine:orthophosphate ribosyltransferase, EC 2.4.2.1, 2.4.2.4
   Phosphate + Deoxyinosine <=> HYXN + deoxyribose-1-phosphate  (cytosol)
   Genes: 585517_._3_._peg_._518

38. urate-3-ribonucleoside:phosphate D-ribosyltransferase, EC 2.4.2.16
   Phosphate + Urate-3-ribonucleoside <=> Urate + Ribose 1-phosphate  (cytosol)
   Genes: 585517_._3_._peg_._517

39. Guanosine 5'-monophosphate phosphohydrolase, EC 3.1.3.5
   H2O + GMP => Phosphate + Guanosine  (cytosol)
   Genes: 585517_._3_._peg_._1457

40. ATP:GMP phosphotransferase, EC 2.7.4.8
   ATP + H+ + GMP <=> ADP + GDP  (cytosol)
   Genes: (585517_._3_._peg_._1796 or 585517_._3_._peg_._96) or (585517_._3_._peg_._1796 or 585517_._3_._peg_._96)

41. ATP:adenosine 5'-phosphotransferase, EC 2.7.1.20, 2.7.1.74
   ATP + Adenosine <=> ADP + AMP + H+  (cytosol)
   Genes: 585517_._3_._peg_._1724

42. 1-(5-Phosphoribosyl)-5-amino-4-carboxyimidazole:L-aspartate ligase (ADP-forming), EC 6.3.2.6
   ATP + L-Aspartate + 5'-Phosphoribosyl-4-carboxy-5-aminoimidazole => ADP + Phosphate + H+ + SAICAR  (cytosol)
   Genes: 585517_._3_._peg_._541 or 585517_._3_._peg_._546

43. ATP:IDP phosphotransferase, EC 2.7.4.6
   ATP + IDP <=> ADP + ITP  (cytosol)
   Genes: 585517_._3_._peg_._1589

44. ADPribose ribophosphohydrolase, EC 3.6.1.-, 3.6.1.13, 3.6.1.21
   H2O + ADPribose => AMP + 2 H+ + ribose-5-phosphate  (cytosol)
   Genes: 585517_._3_._peg_._1244 or 585517_._3_._peg_._1424

45. 2'-Deoxyadenosine 5'-diphosphate:oxidized-thioredoxin 2'-oxidoreductase, EC 1.17.4.1
   ADP + trdrd => H2O + dADP + trdox  (cytosol)
   Genes: 585517_._3_._peg_._1024 and 585517_._3_._peg_._1025 and 585517_._3_._peg_._218

46. ATP:dAMP phosphotransferase, EC 2.7.4.11, 2.7.4.3
   ATP + H+ + dAMP <=> ADP + dADP  (cytosol)
   Genes: 585517_._3_._peg_._658

47. ATP:GTP 3'-diphosphotransferase, EC 2.7.6.5
   ATP + GTP <=> AMP + 2 H+ + Guanosine 5'-triphosphate,3'-diphosphate  (cytosol)
   Genes: 585517_._3_._peg_._1362 or (585517_._3_._peg_._1869 or 585517_._3_._peg_._464)

48. 2'-Deoxyguanosine 5'-diphosphate:oxidized-thioredoxin 2'-oxidoreductase, EC 1.17.4.1
   GDP + trdrd => H2O + dGDP + trdox  (cytosol)
   Genes: 585517_._3_._peg_._1024 and 585517_._3_._peg_._1025 and 585517_._3_._peg_._218

49. ATP:(d)GMP phosphotransferase, EC 2.7.4.12, 2.7.4.8
   ATP + H+ + dGMP <=> ADP + dGDP  (cytosol)
   Genes: (585517_._3_._peg_._1796 or 585517_._3_._peg_._96) or (585517_._3_._peg_._1796 or 585517_._3_._peg_._96)

50. ATP:carbamate phosphotransferase, EC 2.7.2.2
   ATP + CO2 + NH3 <=> ADP + 2 H+ + Carbamoylphosphate  (cytosol)
   Genes: 585517_._3_._peg_._1141

51. 5-Hydroxyisourate amidohydrolase, EC 3.5.2.17
   H2O + 5-Hydroxyisourate => H+ + 5-Hydroxy-2-oxo-4-ureido-2,5-dihydro-1H-imidazole-5-carboxylate  (cytosol)
   Genes: 585517_._3_._peg_._528

52. rxn04457
   5-Hydroxy-2-oxo-4-ureido-2,5-dihydro-1H-imidazole-5-carboxylate => CO2 + (R)-Allantoin  (cytosol)

53. 2'-Deoxyguanosine 5'-monophosphate phosphohydrolase, EC 3.1.3.5
   H2O + dGMP => Phosphate + Deoxyguanosine  (cytosol)
   Genes: 585517_._3_._peg_._1457

54. ATP:deoxyguanosine 5'-phosphotransferase, EC 2.7.1.113
   ATP + Deoxyguanosine <=> ADP + H+ + dGMP  (cytosol)
   Genes: ((585517_._3_._peg_._1684 or 585517_._3_._peg_._694) and (585517_._3_._peg_._1684 or 585517_._3_._peg_._694)) or (585517_._3_._peg_._1684 or 585517_._3_._peg_._694)

55. ATP:deoxyadenosine 5'-phosphotransferase, EC 2.7.1.76
   ATP + Deoxyadenosine <=> ADP + H+ + dAMP  (cytosol)
   Genes: (585517_._3_._peg_._1684 or 585517_._3_._peg_._694) and (585517_._3_._peg_._1684 or 585517_._3_._peg_._694)

56. 2'-Deoxyadenosine 5'-monophosphate phosphohydrolase, EC 3.1.3.5
   H2O + dAMP => Phosphate + Deoxyadenosine  (cytosol)
   Genes: 585517_._3_._peg_._1457

Genes: 585517_._3_._peg_._1649, 585517_._3_._peg_._385, 585517_._3_._peg_._1588, 585517_._3_._peg_._83, 585517_._3_._peg_._518, 585517_._3_._peg_._540, 585517_._3_._peg_._1362, 585517_._3_._peg_._474, 585517_._3_._peg_._658, 585517_._3_._peg_._1457, 585517_._3_._peg_._1656, 585517_._3_._peg_._1684, 585517_._3_._peg_._694, 585517_._3_._peg_._116, 585517_._3_._peg_._545, 585517_._3_._peg_._1589, 585517_._3_._peg_._475, 585517_._3_._peg_._1796, 585517_._3_._peg_._96, 585517_._3_._peg_._541, 585517_._3_._peg_._546, 585517_._3_._peg_._643, 585517_._3_._peg_._548, 585517_._3_._peg_._1244, 585517_._3_._peg_._1424, 585517_._3_._peg_._549, 585517_._3_._peg_._517, 585517_._3_._peg_._1024, 585517_._3_._peg_._1025, 585517_._3_._peg_._218, 585517_._3_._peg_._1869, 585517_._3_._peg_._464, 585517_._3_._peg_._520, 585517_._3_._peg_._542, 585517_._3_._peg_._543, 585517_._3_._peg_._544, 585517_._3_._peg_._1724, 585517_._3_._peg_._1141, 585517_._3_._peg_._528, 585517_._3_._peg_._547

Subsystem: Purine metabolism